YK0001 (franciscozorrilla/melanie_screen_GEMs): Valine, leucine and isoleucine degradation
Organism: an organism or community that the file does not name
3 reactions and 1 gene.
The model file names no subsystems; reactions are grouped by the subsystem or pathway that their identifiers have in BiGG, VMH, KEGG or MetaCyc, so a group may be only a fragment of its pathway.

1. 2-oxoisovalerate dehydrogenase (acylating; 4-methyl-2-oxopentaoate), EC 1.2.1.25
   4-Methyl-2-oxopentanoate + CoA + NAD+ -> CO2 + NADH + Isovaleryl-CoA  (cytosol)
   Genes: NZ_CP059048_1_2102

2. 2-oxoisovalerate dehydrogenase (acylating; 3-methyl-2-oxobutanoate), EC 1.2.1.25
   3-Methyl-2-oxobutanoate + CoA + NAD+ -> CO2 + NADH + Isobutyryl-CoA  (cytosol)
   Genes: NZ_CP059048_1_2102

3. 2-oxoisovalerate dehydrogenase (acylating; 3-methyl-2-oxopentanoate), EC 1.2.1.25
   (S)-3-Methyl-2-oxopentanoate + CoA + NAD+ -> CO2 + NADH + 2-Methylbutanoyl-CoA  (cytosol)
   Genes: NZ_CP059048_1_2102